Aminobenzoate degradation in Mycobacterium leprae (strain Br4923)
Subsystem of Path2Models BMID000000141453, a genome-scale metabolic model of Mycobacterium leprae (strain Br4923). It holds 8 reactions and 16 genes.
The model assigns no subsystems; reactions are grouped by the KEGG pathway of their KEGG reaction, so a group may be only a fragment of its pathway. Arrows are two-way because the pipeline did not curate directions.

1. (S)-3-Hydroxybutanoyl-CoA hydro-lyase (MNXR1863_i), EC 4.2.1.-, 4.2.1.116, 4.2.1.17, 4.2.1.55
   H2O + crotonoyl-CoA(4-) <-> (S)-3-hydroxybutanoyl-CoA(4-)  (intracellular)
   Genes: MLBr_00120 or MLBr_01241 or MLBr_01724 or MLBr_02118 or MLBr_02161 or MLBr_02401 or MLBr_02402 or MetaCyc_GJP6_124_MONOMER or MetaCyc_GJP6_1263_MONOMER or MetaCyc_GJP6_1760_MONOMER or MetaCyc_GJP6_2162_MONOMER or MetaCyc_GJP6_2455_MONOMER or MetaCyc_GJP6_2553_MONOMER

2. R07697 (MNXR17476_i), EC 1.14.-.-
   boric acid + phenol <-> phenylboronic acid + dioxygen  (intracellular)
   Genes: MLBr_02088

3. R05265 (MNXR15996_i), EC 1.14.-.-
   3 H(+) + 2-hydroxy-4-nitrophenolate + dioxygen <-> nitrite + H2O + benzene-1,2,4-triol  (intracellular)
   Genes: MLBr_02088

4. nitrobenzene 1,2-dioxygenase (MNXR17485_i), EC 1.14.-.-
   H(+) + dioxygen + nitrobenzene <-> nitrite + catechol  (intracellular)
   Genes: MLBr_02088

5. aniline dioxygenase (MNXR17479_i), EC 1.14.-.-
   dioxygen + aniline <-> NH4(+) + catechol  (intracellular)
   Genes: MLBr_02088

6. Acylamide aminohydrolase (MNXR9831_i), EC 3.5.1.13, 3.5.1.4, 3.5.5.1
   H2O + benzamide <-> NH4(+) + benzoate  (intracellular)
   Genes: MLBr_01596

7. R07836 (MNXR60529_i), EC 1.14.13.-
   H2O + NADP(+) + Thiobenzamide S-oxide <-> H(+) + Thiobenzamide + dioxygen + NADPH  (intracellular)
   Genes: MLBr_00065

8. R07837 (MNXR60530_i), EC 1.14.13.-
   H2O + NADP(+) + Thiobenzamide S,S-dioxide <-> H(+) + dioxygen + NADPH + Thiobenzamide S-oxide  (intracellular)
   Genes: MLBr_00065

Genes: MLBr_00120, MLBr_01241, MLBr_01724, MLBr_02118, MLBr_02161, MLBr_02401, MLBr_02402, MetaCyc_GJP6_124_MONOMER, MetaCyc_GJP6_1263_MONOMER, MetaCyc_GJP6_1760_MONOMER, MetaCyc_GJP6_2162_MONOMER, MetaCyc_GJP6_2455_MONOMER, MetaCyc_GJP6_2553_MONOMER, MLBr_02088, MLBr_00065, MLBr_01596